Lactobacillus reuteri strain KLR2003 (Tjmoutinho/Lactobacillus): One carbon pool by folate
Organism: Limosilactobacillus reuteri
9 reactions and 6 genes.
The model file names no subsystems; reactions are grouped by the subsystem or pathway that their identifiers have in BiGG, VMH, KEGG or MetaCyc, so a group may be only a fragment of its pathway.

- NADP + 5-10-Methylenetetrahydrofolate ⇌ NADPH + 5-10-Methenyltetrahydrofolate in the cytosol. 5,10-methylenetetrahydrofolate:NADP+ oxidoreductase (EC 1.5.1.5), encoded by 1598_._297_._peg_._1141 and 1598_._297_._peg_._1141.
- H2O + 5-10-Methenyltetrahydrofolate ⇌ H+ + 10-Formyltetrahydrofolate in the cytosol. 5,10-Methenyltetrahydrofolate 5-hydrolase(decyclizing) (EC 3.5.4.9), encoded by 1598_._297_._peg_._347 or (1598_._297_._peg_._1141 and 1598_._297_._peg_._1141).
- ATP + Formate + Tetrahydrofolate ⇌ ADP + Phosphate + 10-Formyltetrahydrofolate in the cytosol. Formate:tetrahydrofolate ligase (ADP-forming) (EC 6.3.4.3), encoded by 1598_._297_._peg_._347.
- 2 H+ + Tetrahydrofolate + N-Formyl-GAR ⇌ H2O + 5-10-Methenyltetrahydrofolate + GAR in the cytosol. rxn03005 (EC 2.1.2.2), encoded by 1598_._297_._peg_._335.
- H2O + 5-10-Methenyltetrahydrofolate ⇌ H+ + 5-Formyltetrahydrofolate in the cytosol. S-Aminomethyldihydrolipoylprotein:(6S)-tetrahydrofolate aminomethyltransferase (ammonia-forming) (EC 2.1.2.10), encoded by 1598_._297_._peg_._335.
- L-Glutamate + 5-Formyltetrahydrofolate ⇌ H+ + Tetrahydrofolate + N-Formyl-L-glutamate in the cytosol. 5-Formyltetrahydrofolate:L-glutamate N-formiminotransferase (EC 2.1.2.5), encoded by 1598_._297_._peg_._1129.
- NADP + Tetrahydrofolate ⇌ NADPH + H+ + Dihydrofolate in the cytosol. 5,6,7,8-Tetrahydrofolate:NADP+ oxidoreductase (EC 1.5.1.3), encoded by 1598_._297_._peg_._1575.
- NADP + Dihydrofolate ⇌ NADPH + H+ + Folate in the cytosol. Dihydrofolate:NADP+ oxidoreductase (EC 1.5.1.3), encoded by 1598_._297_._peg_._1575.
- ATP + 5-Formyltetrahydrofolate → ADP + Phosphate + 5-10-Methenyltetrahydrofolate in the cytosol. 5-Formyltetrahydrofolate cyclo-ligase (ADP-forming) (EC 6.3.3.2), encoded by 1598_._297_._peg_._1170.